AGORA2 Escherichia coli DEC1E: Sphingolipid metabolism
Organism: Escherichia coli DEC1E
13 reactions and 8 genes.

reaction | equation | compartment | EC | gene rule | PMID
AGAGGCERH: N-Acetyl-D-galactosaminyl-(N-acetylneuraminyl)-D-galactosyl-D-glucosylceramide Hydrolase | N-Acetyl-D-galactosaminyl-1,4-beta-N-acetylneuraminyl-2,3-alpha-D- galactosyl-1,4-beta-D-glucosylceramide + Water ⇌ N-acetylneuraminate + GA2 | cytosol | - | WP_000871489.1 | -
DGALGCH: (N-Acetylneuraminyl)-D-galactosyl-D-glucosylceramide hydrolase | beta-D-Galactosyl-1,4-beta-D-glucosylceramide + N-acetylneuraminate ⇌ alpha-N-acetylneuraminosyl-(2->3)-beta-D-galactosyl-(1->4)-beta-D-glucosylceramide(1-) + Water | cytosol | - | WP_000871489.1 | -
BGBGCGH: beta-D-Galactosyl-1,4-beta-D-glucosylceramide galactohydrolase | beta-D-Galactosyl-1,4-beta-D-glucosylceramide + Water ⇌ D-Galactose + D-glucosyl-N-acylsphingosine | cytosol | - | WP_000177862.1 or BF02_RS21285 | -
BGSLGCGH: beta-D-Galactosyl-1,4-beta-D-glucosylceramide galactohydrolase | beta-D-Galactosyl-1,4-beta-D-glucosylceramide + Water ⇌ beta D-Galactose + D-glucosyl-N-acylsphingosine | cytosol | - | WP_000177862.1 or BF02_RS21285 | -
HMR_0767: Phosphatidate Phosphatase | ceramide 1-phosphate(2-) + Water → N-acylsphingosine + hydrogenphosphate | cytosol | 3.1.3.4 | WP_001409839.1 | -
SMS: Sphingomyelin Synthase (Homo Sapiens) | N-acylsphingosine + Phosphatidylcholine → diglyceride + sphingomyelin betaine | cytosol | - | WP_000461632.1 | -
HMR_0795: Sphingomyelin Phosphodiesterase | Water + sphingomyelin betaine → choline phosphate(1-) + N-acylsphingosine + proton | cytosol | 3.1.4.12 | BF02_RS00755 | -
r0789: S-Adenosyl-L-Methionine:Phosphodimethylethanolamine N-Methyltransferase | Phosphodimethylethanolamine + S-Adenosyl-L-methionine ⇌ S-Adenosyl-L-homocysteine + choline phosphate(1-) | cytosol | 2.1.1.103 | WP_000139092.1 | -
r0788: S-Adenosyl-L-Methionine:Methylethanolamine Phosphate N-Methyltransferase | N-methylethanolaminium phosphate(1-) + S-Adenosyl-L-methionine ⇌ Phosphodimethylethanolamine + S-Adenosyl-L-homocysteine + 2 proton | cytosol | 2.1.1.103 | WP_000139092.1 | -
HMR_0775: Phosphatidate Phosphatase | Water + sphingosine 1-phosphate(1-) → hydrogenphosphate + sphingosine(1+) | cytosol | 3.1.3.4 | WP_001409839.1 | -
NEU21: Sialidase, Cytosol (Neu2) | N-acetylneuraminosyl-D-galactosyl-N-acetyl-D-galactosaminyl-(N-acetylneuraminosyl)-D-galactosyl-D-glucosylceramide dianion + Water → N-acetylneuraminate + ganglioside GM1 | cytosol | - | WP_000871489.1 | -
SERPT: Serine C-Palmitoyltransferase | proton + Palmitoyl-CoA (n-C16:0CoA) + L-serine → (2S)-1-hydroxy-3-oxooctadecan-2-aminium + Carbon dioxide + Coenzyme A | cytosol | 2.3.1.50 | WP_000184860.1 | -
r0787: 3-Sn-Phosphatidate Phosphohydrolase Sphingolipid Metabolism | Water + (2S,3R)-2-azaniumyl-3-hydroxyoctadecyl phosphate → hydrogenphosphate + sphinganine(1+) | cytosol | 3.1.3.4 | WP_001409839.1 | -